AedesFastafaa_SEED_model (natJimenez/eukaryo_methods): Alanine, aspartate and glutamate metabolism
Organism: an organism or community that the file does not name
21 reactions.
The model file names no subsystems; reactions are grouped by the subsystem or pathway that their identifiers have in BiGG, VMH, KEGG or MetaCyc, so a group may be only a fragment of its pathway.

1. L-Alanine:2-oxoglutarate aminotransferase (rxn00191_m0), EC 2.6.1.2
   2-Oxoglutarate + L-Alanine <=> Pyruvate + L-Glutamate  (mitochondria_0)
   Genes: unknown gene

2. L-Alanine:glyoxylate aminotransferase (rxn00272_m0), EC 2.6.1.44
   L-Alanine + Glyoxalate <=> Pyruvate + Glycine  (mitochondria_0)
   Genes: unknown gene

3. L-Glutamate:ammonia ligase (ADP-forming) (rxn00187_m0), EC 6.3.1.2
   ATP + NH3 + L-Glutamate => ADP + Phosphate + L-Glutamine + H+  (mitochondria_0)
   Genes: unknown gene

4. L-Aspartate:2-oxoglutarate aminotransferase (rxn00260_m0), EC 2.6.1.1
   2-Oxoglutarate + L-Aspartate <=> L-Glutamate + Oxaloacetate  (mitochondria_0)
   Genes: unknown gene

5. 1 pyrroline 5 carboxylate dehydrogenase m0 (rxn20649_m0), EC 1.5.1.12
   2 H2O + NAD + 1-Pyrroline-5-carboxylate <=> NADH + L-Glutamate + H+  (mitochondria_0)
   Genes: unknown gene

6. L-Alanine:2-oxoglutarate aminotransferase (rxn00191_x0), EC 2.6.1.2
   2-Oxoglutarate + L-Alanine <=> Pyruvate + L-Glutamate  (peroxisome_0)
   Genes: unknown gene

7. L-Alanine:glyoxylate aminotransferase (rxn00272_x0), EC 2.6.1.44
   L-Alanine + Glyoxalate <=> Pyruvate + Glycine  (peroxisome_0)
   Genes: unknown gene

8. L-Aspartate:2-oxoglutarate aminotransferase (rxn00260_x0), EC 2.6.1.1
   2-Oxoglutarate + L-Aspartate <=> L-Glutamate + Oxaloacetate  (peroxisome_0)
   Genes: unknown gene

9. L-Alanine:glyoxylate aminotransferase (rxn00272_d0), EC 2.6.1.44
   L-Alanine + Glyoxalate <=> Pyruvate + Glycine  (stroma_0)
   Genes: unknown gene

10. L-Alanine:2-oxoglutarate aminotransferase (rxn00191_d0), EC 2.6.1.2
   2-Oxoglutarate + L-Alanine <=> Pyruvate + L-Glutamate  (stroma_0)
   Genes: unknown gene

11. L-glutamate:NAD+ oxidoreductase (transaminating) (rxn00069_d0), EC 1.4.1.14
   NAD + 2 L-Glutamate <=> NADH + 2-Oxoglutarate + L-Glutamine + H+  (stroma_0)
   Genes: unknown gene

12. L-Aspartate:2-oxoglutarate aminotransferase (rxn00260_d0), EC 2.6.1.1
   2-Oxoglutarate + L-Aspartate <=> L-Glutamate + Oxaloacetate  (stroma_0)
   Genes: unknown gene

13. L-Glutamate:ammonia ligase (ADP-forming) (rxn00187_d0), EC 6.3.1.2
   ATP + NH3 + L-Glutamate => ADP + Phosphate + L-Glutamine + H+  (stroma_0)
   Genes: unknown gene

14. L-Citrulline:L-aspartate ligase (AMP-forming) (rxn01434_d0), EC 6.3.4.5
   ATP + L-Aspartate + Citrulline => PPi + AMP + 2 H+ + L-Argininosuccinate  (stroma_0)
   Genes: unknown gene

15. 2 Nomega L argininosuccinate arginine lyase fumarate forming d0 (rxn00802_d0), EC 4.3.2.1
   L-Argininosuccinate <=> L-Arginine + Fumarate  (stroma_0)
   Genes: unknown gene

16. L-Glutamate:NADP+ oxidoreductase (deaminating) (rxn00184_c0), EC 1.4.1.3, 1.4.1.4
   H2O + NADP + L-Glutamate <=> NADPH + NH3 + 2-Oxoglutarate + H+  (cytosol_0)
   Genes: unknown gene

17. L-Alanine:2-oxoglutarate aminotransferase (rxn00191_c0), EC 2.6.1.2
   2-Oxoglutarate + L-Alanine <=> Pyruvate + L-Glutamate  (cytosol_0)
   Genes: unknown gene

18. L-Glutamate:ammonia ligase (ADP-forming) (rxn00187_c0), EC 6.3.1.2
   ATP + NH3 + L-Glutamate => ADP + Phosphate + L-Glutamine + H+  (cytosol_0)
   Genes: unknown gene

19. L-Glutamine amidohydrolase (rxn00189_c0), EC 3.5.1.2, 3.5.1.38, 6.3.5.4
   H2O + L-Glutamine => NH3 + L-Glutamate  (cytosol_0)
   Genes: unknown gene

20. L-Aspartate:2-oxoglutarate aminotransferase (rxn00260_c0), EC 2.6.1.1
   2-Oxoglutarate + L-Aspartate <=> L-Glutamate + Oxaloacetate  (cytosol_0)
   Genes: unknown gene

21. L-aspartate:L-glutamine amido-ligase (AMP-forming) (rxn00416_c0), EC 6.3.5.4
   H2O + ATP + L-Aspartate + L-Glutamine => PPi + AMP + L-Glutamate + 2 H+ + L-Asparagine  (cytosol_0)
   Genes: unknown gene